One subsystem of 1056_or_mb1_mdr_rdr_dp_mb2_lib_bz_fix (JorgeAEP/JorgeEspejel_MasterThesis), a genome-scale metabolic model of an organism or community that the file does not name: 4 reactions and 8 genes.
The model file names no subsystems; reactions are grouped by the subsystem or pathway that their identifiers have in BiGG, VMH, KEGG or MetaCyc, so a group may be only a fragment of its pathway.

- Dehydroglycine + H2O + H+ -> Glyoxylate + Ammonium in the cytosol. Dehydroglycine Hydratase, spontaneous (no gene).
- 2 Glyoxylate + H+ -> 2-Hydroxy-3-oxopropanoate + CO2 in the cytosol. Glyoxalate carboligase (EC 4.1.1.47), encoded by LGNGDG_03423 or LGNGDG_03651.
- Glyoxylate + H+ + NADH -> Glycolate + NAD+ in the cytosol. Glycolate dehydrogenase (NAD) (EC 1.1.1.26, 1.1.1.29, 1.1.1.79), encoded by LGNGDG_00097 or LGNGDG_00315 or LGNGDG_01214 or LGNGDG_02504 or LGNGDG_03803.
- Glyoxylate + H+ + NADPH -> Glycolate + NADP+ in the cytosol. Glycolate dehydrogenase (NADP) (EC 1.1.1.79), encoded by LGNGDG_00315 or LGNGDG_01214 or LGNGDG_02504 or LGNGDG_03466.

Genes: LGNGDG_03423, LGNGDG_03651, LGNGDG_00097, LGNGDG_00315, LGNGDG_01214, LGNGDG_02504, LGNGDG_03803, LGNGDG_03466

Subsystem: Glyoxylate Metabolism